AGORA2 Salmonella enterica subsp enterica serovar Newport str CVM 35188: CoA synthesis
Organism: Salmonella enterica subsp enterica serovar Newport str CVM 35188
13 reactions and 12 genes.

reaction | equation | compartment | EC | gene rule | PMID
ATP:Pantothenate 4-Phosphotransferase | ATP + pantetheine <=> ADP + H+ + Pantetheine 4-phosphate | cytosol | 2.7.1.33 | 789646.3.2166_7.peg | -
Phosphopantetheine Adenylyltransferase (Ec 2.7.7.3) | ATP + H+ + Pantetheine 4-phosphate => Dephospho-CoA + Diphosphate | cytosol | - | 789646.3.3997_15.peg | -
Dephospho Coenzyme A Kinase | ATP + Dephospho-CoA => ADP + CoA + H+ | cytosol | 2.7.1.24 | 789646.3.1418_12.peg | -
2 dehydropantoate formaldehyde lyase 3 methyl 2 oxobutanoate forming | 2-Dehydropantoate <=> 3-methyl-2-oxobutanoate + formaldehyde | cytosol | - | SEEN188_RS44785 | -
3-methyl-2-oxobutanoate hydroxymethyltransferase | 3-methyl-2-oxobutanoate + H2O + 5,10-Methylenetetrahydrofolate => 2-Dehydropantoate + 5,6,7,8-Tetrahydrofolate | cytosol | 2.1.2.11 | 789646.3.1944.peg | -
2-dehydropantoate 2-reductase | 2-Dehydropantoate + H+ + NADPH => NADP+ + (R)-Pantoate | cytosol | 1.1.1.169 | 789646.3.1514.peg or 789646.3.3335.peg | -
pantothenate synthase | beta-alanine + ATP + (R)-Pantoate => AMP + H+ + (R)-Pantothenate + Diphosphate | cytosol | 6.3.2.1 | 789646.3.1943.peg | -
Pantothenate Kinase | ATP + (R)-Pantothenate => D-4-Phosphopantothenate + ADP + H+ | cytosol | 2.7.1.33 | 789646.3.2166_7.peg | -
Phosphopantothenate-Cysteine Ligase | D-4-Phosphopantothenate + ATP + L-cysteine => N-((R)-4-Phosphopantothenoyl)-L-cysteine + AMP + H+ + Diphosphate | cytosol | 6.3.2.-, 6.3.2.5 | SEEN188_RS42715 | -
Phosphopantothenoylcysteine Decarboxylase | N-((R)-4-Phosphopantothenoyl)-L-cysteine + H+ => CO2 + Pantetheine 4-phosphate | cytosol | 4.1.1.36 | 789646.3.4002.peg | -
(R)-4-Phosphopantothenate:L-Cysteine Ligase Ec:6.3.2.5 | D-4-Phosphopantothenate + CTP + L-cysteine => N-((R)-4-Phosphopantothenoyl)-L-cysteine + CMP + H+ + Diphosphate | cytosol | 6.3.2.5 | 789646.3.4002.peg | -
acyl-carrier protein synthase | apoprotein + CoA => acyl carrier protein + H+ + adenosine 3,5-bismonophosphate(4-) | cytosol | 2.7.8.7 | SEEN188_RS30940 | -
[acyl-carrier-protein] phosphodiesterase | acyl carrier protein + H2O => apoprotein + H+ + Pantetheine 4-phosphate | cytosol | 3.1.4.14 | SEEN188_RS39675 | -

Genes: SEEN188_RS44785, SEEN188_RS30940, SEEN188_RS39675, 789646.3.1418_12.peg, 789646.3.1514.peg, 789646.3.3335.peg, 789646.3.1944.peg, 789646.3.1943.peg, 789646.3.2166_7.peg, 789646.3.4002.peg, SEEN188_RS42715, 789646.3.3997_15.peg